Pathway: Pentose and glucuronate interconversions - Brachybacterium sp. GU-2
KEGG pathway brac00040
Organism: Brachybacterium sp. GU-2 (Prokaryotes > Bacteria > Actinomycetota > Brachybacterium)
Projected from a reference pathway through KEGG orthologs, so not all of it need apply to this organism.
Class: Metabolism > Carbohydrate metabolism

Reactions
* UDP-glucose <=> UDP-glucuronate. UDP-glucose + H2O + 2 NAD+ <=> UDP-glucuronate + 2 NADH + 2 H+ (R00286, EC 1.1.1.22). Catalysed by UDPglucose 6-dehydrogenase: RBL05_12370.
* Xylitol <=> D-Xylulose. Xylitol + NAD+ <=> D-Xylulose + NADH + H+ (R01896, EC 1.1.1.9). Catalysed by D-xylulose reductase: RBL05_06355.
* D-Xylulose <=> D-Xylulose 5-phosphate. ATP + D-Xylulose <=> ADP + D-Xylulose 5-phosphate (R01639, EC 2.7.1.17). Catalysed by xylulokinase: xylB (RBL05_15550).
* D-Glucose 1-phosphate => UDP-glucose. UTP + D-Glucose 1-phosphate <=> Diphosphate + UDP-glucose (R00289, EC 2.7.7.9). Catalysed by UTP--glucose-1-phosphate uridylyltransferase: RBL05_07385.
* D-Glucuronate <=> D-Fructuronate (R01482, EC 5.3.1.12). Catalysed by glucuronate isomerase: uxaC (RBL05_14395).
* D-Galacturonate <=> D-Tagaturonate (R01983, EC 5.3.1.12). Catalysed by glucuronate isomerase: uxaC.
* D-Xylose <=> D-Xylulose (R01432, EC 5.3.1.5). Catalysed by xylose isomerase: xylA (RBL05_15545).
* D-Ribulose 5-phosphate <=> D-Xylulose 5-phosphate (R01529, EC 5.1.3.1). Catalysed by ribulose-phosphate 3-epimerase: rpe (RBL05_06530).
* L-Arabinose <=> L-Ribulose (R01761, EC 5.3.1.4). Catalysed by L-arabinose isomerase: araA (RBL05_13520).
* L-Ribulose 5-phosphate <=> D-Xylulose 5-phosphate (R05850, EC 5.1.3.4). Catalysed by L-ribulose-5-phosphate 4-epimerase: RBL05_13515.
